One subsystem of carve_LBmedium_Btheta (inestm28/BioinformaticsDissertation2022), a genome-scale metabolic model of an organism or community that the file does not name: 17 reactions and 21 genes.
The model file names no subsystems; reactions are grouped by the subsystem or pathway that their identifiers have in BiGG, VMH, KEGG or MetaCyc, so a group may be only a fragment of its pathway.

- Acetate + ATP ⇌ Acetyl phosphate + ADP in the cytosol. Acetate kinase (EC 2.7.2.1, 2.7.2.15), encoded by WP_008762632.1.
- Acetyl-CoA + Phosphate ⇌ Acetyl phosphate + CoA in the cytosol. Phosphotransacetylase (EC 2.3.1.8), encoded by WP_008762631.1 or WP_008763574.1.
- Hydroxy ethyl Thiamin diphosphate + Lipoamide ⇌ S-Acetyldihydrolipoamide + Thiamine diphosphate in the cytosol. 2-alpha-Hydroxyethylthiamine diphosphate lipoamide, encoded by WP_008766152.1.
- Acetate + ATP + CoA → Acetyl-CoA + AMP + Diphosphate in the cytosol. Acetyl-CoA synthetase (EC 6.2.1.1), encoded by WP_011108532.1.
- Acetate + Succinyl-CoA ⇌ Acetyl-CoA + Succinate in the cytosol. Succinyl-CoA:acetate CoA transferase (EC 2.8.3.18), encoded by WP_008767431.1.
- L-Lactaldehyde + NAD+ ⇌ H+ + Methylglyoxal + NADH in the cytosol. Alcohol dehydrogenase (L-lactaldehyde) (EC 1.1.1.21, 1.1.1.6, 1.1.1.78), no gene assigned.
- Reduced glutathione + Methylglyoxal → (R)-S-Lactoylglutathione in the cytosol. GLYCS_I, encoded by WP_008763490.1.
- H2O + (R)-S-Lactoylglutathione → Reduced glutathione + H+ + L-Lactate in the cytosol. GLYCS_II, encoded by WP_011108047.1.
- Reduced glutathione + H+ + Methylglyoxal → S-lactoyl-glutathione in the cytosol. MLG, encoded by WP_008767940.1.
- H2O + S-lactoyl-glutathione → Reduced glutathione + 2 H+ + D-Lactate in the cytosol. SLGH, encoded by WP_008763490.1.
- D-Lactate + NAD+ ⇌ H+ + NADH + Pyruvate in the cytosol. D-lactate dehydrogenase (EC 1.1.1.28), encoded by WP_011107870.1.
- CoA + Pyruvate → Acetyl-CoA + Formate in the cytosol. Pyruvate formate lyase (EC 2.3.1.54), encoded by WP_008766750.1 or WP_008767243.1 or WP_008767244.1 or WP_162303181.1 or (WP_008766750.1 and WP_162303181.1) or (WP_008767243.1 and WP_008767244.1).
- CoA + Flavodoxin (oxidized) - obsolete + H+ + Pyruvate → Acetyl-CoA + CO2 + Flavodoxin (reduced) - obsolete in the cytosol. Pyruvate flavodoxin oxidoreductase (EC 1.2.7.-, 1.2.7.1), encoded by WP_008765037.1.
- Acetol cytosol + H+ + NADPH → (S)-Propane-1,2-diol + NADP+ in the cytosol. Aldose reductase (acetol), encoded by WP_008765753.1.
- ATP [cytosol] + H2O [cytosol] + Sodium [cytosol] → ADP [cytosol] + H+ [cytosol] + Sodium [extracellular space] + Phosphate [cytosol]. Sodium transport out via ABC system (EC 3.6.3.15, 3.6.3.7), encoded by WP_011107522.1 or (WP_005675599.1 and WP_008762991.1 and WP_010538526.1).
- H+ + Oxaloacetate → CO2 + Pyruvate in the cytosol. Oxaloacetate decarboxylase (EC 1.1.1.38, 1.1.1.40, 4.1.1.3), encoded by WP_011107939.1.
- H+ [cytosol] + 2 Sodium [cytosol] + Oxaloacetate [cytosol] → CO2 [cytosol] + 2 Sodium [periplasm] + Pyruvate [cytosol]. Oxaloacetate decarboxylase sodium pump, encoded by WP_011107939.1.

Subsystem: Pyruvate metabolism